One subsystem of Pseudomonas_stutzeri_A1501__SEED_model (zhaoxin1010/zhaoxin), a genome-scale metabolic model of Stutzerimonas stutzeri A1501: 11 reactions and 13 genes.
The model file names no subsystems; reactions are grouped by the subsystem or pathway that their identifiers have in BiGG, VMH, KEGG or MetaCyc, so a group may be only a fragment of its pathway.

1. L-aspartate oxidase, EC 1.4.3.16
   L-Aspartate + O2 → H+ + Iminoaspartate + H2O2  (cytosol_0)
   Genes: fig|1111.5.peg.2199

2. quinolinate synthase, EC 2.5.1.72
   Iminoaspartate + Glycerone-phosphate → Quinolinate + H+ + 2 H2O + Phosphate  (cytosol_0)
   Genes: fig|1111.5.peg.3002

3. Nicotinate-nucleotide:pyrophosphate phosphoribosyltransferase, EC 2.4.2.19
   Quinolinate + 2 H+ + PRPP → CO2 + Nicotinate ribonucleotide + PPi  (cytosol_0)
   Genes: fig|1111.5.peg.3436

4. ATP:nicotinamide-nucleotide adenylyltransferase, EC 2.7.7.1
   ATP + Nicotinate ribonucleotide ⇌ PPi + Deamido-NAD  (cytosol_0)
   Genes: fig|1111.5.peg.3511

5. Deamino-NAD+:ammonia ligase (AMP-forming), EC 6.3.1.5
   ATP + NH3 + Deamido-NAD → AMP + NAD + PPi  (cytosol_0)
   Genes: fig|1111.5.peg.569

6. Nicotinate D-ribonucleotide phosphohydrolase, EC 3.1.3.5
   H2O + Nicotinate ribonucleotide → Nicotinate D-ribonucleoside + H+ + Phosphate  (cytosol_0)
   Genes: fig|1111.5.peg.1727

7. Nicotinate D-ribonucleotide:pyrophosphate phosphoribosyltransferase, EC 2.4.2.11
   Nicotinate ribonucleotide + PPi ⇌ H+ + Niacin + PRPP  (cytosol_0)
   Genes: fig|1111.5.peg.1216

8. NADPH:NAD+ oxidoreductase (B-specific), EC 1.6.1.2
   NAD + NADPH ⇌ NADP + NADH  (cytosol_0)
   Genes: (fig|1111.5.peg.2247 or fig|1111.5.peg.2241) or fig|1111.5.peg.2240 or fig|1111.5.peg.2908

9. ATP:NAD+ 2'-phosphotransferase, EC 2.7.1.23
   ATP + NAD ⇌ NADP + ADP  (cytosol_0)
   Genes: fig|1111.5.peg.2749

10. Nicotinamide ribonucleotide phosphohydrolase, EC 3.1.3.5
   Nicotinamide ribonucleotide + H2O → H+ + Phosphate + N-Ribosylnicotinamide  (cytosol_0)
   Genes: fig|1111.5.peg.1727

11. ATP:N-ribosylnicotinamide 5'-phosphotransferase, EC 2.7.1.22
   ATP + N-Ribosylnicotinamide ⇌ Nicotinamide ribonucleotide + ADP  (cytosol_0)
   Genes: fig|1111.5.peg.783

Genes: fig|1111.5.peg.3002, fig|1111.5.peg.3511, fig|1111.5.peg.569, fig|1111.5.peg.2199, fig|1111.5.peg.1727, fig|1111.5.peg.1216, fig|1111.5.peg.2247, fig|1111.5.peg.2241, fig|1111.5.peg.2240, fig|1111.5.peg.2908, fig|1111.5.peg.783, fig|1111.5.peg.3436, fig|1111.5.peg.2749

Subsystem: Nicotinate and nicotinamide metabolism